# Cardiolipin Biosynthesis CL(i-13:0/i-17:0/i-20:0/i-20:0) (SMP0058775, PW059702)

Organism: Homo sapiens
Category: Disease

## Summary
Cardiolipin (CL) is an important component of the inner mitochondrial membrane where it constitutes about 20% of the total lipid composition. It is essential for the optimal function of numerous enzymes that are involved in mitochondrial energy metabolism. (Wikipedia) Cardiolipin biosynthesis occurs mainly in the mitochondria, but there also exists an alternative synthesis route for CDP-diacylglycerol that takes place in the endoplasmic reticulum. This second route may supplement this pathway. All membrane-localized enzymes are coloured dark green in the image. First, dihydroxyacetone phosphate (or glycerone phosphate) from glycolysis is used by the cytosolic enzyme glycerol-3-phosphate dehydrogenase [NAD(+)] to synthesize sn-glycerol 3-phosphate. Second, the mitochondrial outer membrane enzyme glycerol-3-phosphate acyltransferase esterifies an acyl-group to the sn-1 position of sn-glycerol 3-phosphate to form 1-acyl-sn-glycerol 3-phosphate (lysophosphatidic acid or LPA). Third, the enzyme 1-acyl-sn-glycerol-3-phosphate acyltransferase converts LPA into phosphatidic acid (PA or 1,2-diacyl-sn-glycerol 3-phosphate) by esterifying an acyl-group to the sn-2 position of the glycerol backbone. PA is then transferred to the inner mitochondrial membrane to continue cardiolipin synthesis. Fourth, magnesium-dependent phosphatidate cytidylyltransferase catalyzes the conversion of PA into CDP-diacylglycerol. Fifth, CDP-diacylglycerol--glycerol-3-phosphate 3-phosphatidyltransferase synthesizes phosphatidylglycerophosphate (PGP). Sixth, phosphatidylglycerophosphatase and protein-tyrosine phosphatase dephosphorylates PGP to form phosphatidylglycerol (PG). Last, cardiolipin synthase catalyzes the synthesis of cardiolipin by transferring a phosphatidyl group from a second CDP-diacylglycerol to PG. It requires a divalent metal cation cofactor. Newly synthesized cardiolipins undergo remodeling, a process carried out by the enzyme tafazzin. A mutated tafazzin gene disrupts this post-synthetic remodeling and causes Barth syndrome (BTHS), an X-linked human disease (PMID: 16973164). BTHS patients seem to lack acyl specificity and consequently, many potential cardiolipin species can exist (PMID: 16226238).

## Reactions
1. NADH + Dihydroxyacetone phosphate + Hydrogen Ion => NAD + Glycerol 3-phosphate; enzyme: Glycerol-3-phosphate dehydrogenase [NAD(+)], cytoplasmic (GPD1)
2. Isotridecanoyl-CoA + Glycerol 3-phosphate => Coenzyme A + LPA(i-13:0/0:0); enzyme: Glycerol-3-phosphate acyltransferase 1, mitochondrial (GPAM)
3. LPA(i-13:0/0:0) + Isoheptadecanoyl-CoA => Coenzyme A + PA(i-13:0/i-17:0); enzyme: 1-acyl-sn-glycerol-3-phosphate acyltransferase epsilon (AGPAT5)
4. Cytidine triphosphate + PA(i-13:0/i-17:0) => CDP-DG(i-13:0/i-17:0) + Pyrophosphate; enzyme: Phosphatidate cytidylyltransferase 2 (CDS2); EC 2.7.7.41
5. CDP-DG(i-13:0/i-17:0) + Glycerol 3-phosphate => Cytidine monophosphate + PGP(i-13:0/i-17:0); enzyme: CDP-diacylglycerol--glycerol-3-phosphate 3-phosphatidyltransferase, mitochondrial (PGS1); EC 2.7.8.5
6. Water + PGP(i-13:0/i-17:0) => PG(i-13:0/i-17:0) + Phosphate; enzyme: Phosphatidylglycerophosphatase and protein-tyrosine phosphatase 1 (PTPMT1)
7. PG(i-13:0/i-17:0) + CDP-DG(i-20:0/i-20:0) => Cytidine monophosphate + CL(i-13:0/i-17:0/i-20:0/i-20:0); enzyme: Cardiolipin synthase (CRLS1)

## Linked pathways
Glycolysis via Dihydroxyacetone phosphate

## Proteins
Phosphatidate cytidylyltransferase 2 (CDS2, O95674); Cardiolipin synthase (CRLS1, Q9UJA2); CDP-diacylglycerol--glycerol-3-phosphate 3-phosphatidyltransferase, mitochondrial (PGS1, Q32NB8); Glycerol-3-phosphate acyltransferase 1, mitochondrial (GPAM, Q9HCL2); Glycerol-3-phosphate dehydrogenase [NAD(+)], cytoplasmic (GPD1, P21695); Phosphatidylglycerophosphatase and protein-tyrosine phosphatase 1 (PTPMT1, Q8WUK0); 1-acyl-sn-glycerol-3-phosphate acyltransferase epsilon (AGPAT5, Q9NUQ2)

## Metabolites
CDP-DG(i-13:0/i-17:0); CDP-DG(i-20:0/i-20:0); CL(i-13:0/i-17:0/i-20:0/i-20:0); Coenzyme A; Cytidine monophosphate; Cytidine triphosphate; Dihydroxyacetone phosphate; Glycerol 3-phosphate; Hydrogen Ion; Isoheptadecanoyl-CoA; Isotridecanoyl-CoA; LPA(i-13:0/0:0); NAD; NADH; PA(i-13:0/i-17:0); PG(i-13:0/i-17:0); PGP(i-13:0/i-17:0); Phosphate; Pyrophosphate; Water

## References
PMID 16678169, PMID 21173190, PMID 22409430, PMID 18238778, PMID 16460752, PMID 24549054, PMID 7772607, PMID 14702039, PMID 17974005